A KEGG organism pathway
Organism: Salmonella enterica subsp. enterica serovar Enteritidis EC20090332 (Prokaryotes > Bacteria > Enterobacteria > Salmonella)
Derived from the reference map by orthology, which does not show that the pathway is active here.

Reaction sequence 1
Step 1: UDP-N-acetyl-alpha-D-glucosamine => UDP-3-O-(3-hydroxytetradecanoyl)-N-acetylglucosamine. (3R)-3-Hydroxytetradecanoyl-[acyl-carrier protein] + UDP-N-acetyl-alpha-D-glucosamine <=> Acyl-carrier protein + UDP-3-O-(3-hydroxytetradecanoyl)-N-acetylglucosamine (R04567, EC 2.3.1.129). Catalysed by UDP-N-acetylglucosamine acyltransferase: AU39_01165.
Step 2: UDP-3-O-(3-hydroxytetradecanoyl)-N-acetylglucosamine => UDP-3-O-(3-hydroxytetradecanoyl)-D-glucosamine. UDP-3-O-(3-hydroxytetradecanoyl)-N-acetylglucosamine + H2O <=> UDP-3-O-(3-hydroxytetradecanoyl)-D-glucosamine + Acetate (R04587, EC 3.5.1.108). Catalysed by UDP-3-O-[3-hydroxymyristoyl] N-acetylglucosamine deacetylase: lpxC (AU39_00670).
Step 3: UDP-3-O-(3-hydroxytetradecanoyl)-D-glucosamine => UDP-2,3-bis(3-hydroxytetradecanoyl)glucosamine. UDP-3-O-(3-hydroxytetradecanoyl)-D-glucosamine + (3R)-3-Hydroxytetradecanoyl-[acyl-carrier protein] <=> UDP-2,3-bis(3-hydroxytetradecanoyl)glucosamine + Acyl-carrier protein (R04550, EC 2.3.1.191). Catalysed by UDP-3-O-[3-hydroxymyristoyl] glucosamine N-acyltransferase: lpxD (AU39_01155).
Step 4: UDP-2,3-bis(3-hydroxytetradecanoyl)glucosamine => Lipid X. UDP-2,3-bis(3-hydroxytetradecanoyl)glucosamine + H2O <=> UMP + Lipid X (R04549, EC 3.6.1.54). Catalysed by UDP-2,3-diacylglucosamine hydrolase: AU39_02630.
Step 5: UDP-2,3-bis(3-hydroxytetradecanoyl)glucosamine + Lipid X => Lipid A disaccharide. UDP-2,3-bis(3-hydroxytetradecanoyl)glucosamine + Lipid X <=> UDP + Lipid A disaccharide (R04606, EC 2.4.1.182). Catalysed by lipid-A-disaccharide synthase: lpxB (AU39_01170).
Step 6: Lipid A disaccharide => 2,3,2'3'-Tetrakis(3-hydroxytetradecanoyl)-D-glucosaminyl-1,6-beta-D-glucosamine 1,4'-bisphosphate. ATP + Lipid A disaccharide <=> ADP + 2,3,2'3'-Tetrakis(3-hydroxytetradecanoyl)-D-glucosaminyl-1,6-beta-D-glucosamine 1,4'-bisphosphate (R04657, EC 2.7.1.130). Catalysed by tetraacyldisaccharide 4'-kinase: lpxK (AU39_04600).
Step 7: 2,3,2'3'-Tetrakis(3-hydroxytetradecanoyl)-D-glucosaminyl-1,6-beta-D-glucosamine 1,4'-bisphosphate => 3-Deoxy-D-manno-octulosonyl-lipid IV(A). 2,3,2'3'-Tetrakis(3-hydroxytetradecanoyl)-D-glucosaminyl-1,6-beta-D-glucosamine 1,4'-bisphosphate + CMP-3-deoxy-D-manno-octulosonate <=> 3-Deoxy-D-manno-octulosonyl-lipid IV(A) + CMP (R04658, EC 2.4.99.12). Catalysed by 3-deoxy-D-manno-octulosonic-acid transferase: AU39_18305.
Step 8: 3-Deoxy-D-manno-octulosonyl-lipid IV(A) => KDO2-lipid IVA. 3-Deoxy-D-manno-octulosonyl-lipid IV(A) + CMP-3-deoxy-D-manno-octulosonate <=> KDO2-lipid IVA + CMP (R05074, EC 2.4.99.13). Catalysed by 3-deoxy-D-manno-octulosonic-acid transferase: AU39_18305.
Step 9: KDO2-lipid IVA => Lauroyl-KDO2-lipid IV(A). Dodecanoyl-[acyl-carrier protein] + KDO2-lipid IVA <=> Lauroyl-KDO2-lipid IV(A) + Acyl-carrier protein (R05146, EC 2.3.1.241). Catalysed by Kdo2-lipid IVA lauroyltransferase/acyltransferase: AU39_09805.
Step 10: Lauroyl-KDO2-lipid IV(A) => KDO2-lipid A. Tetradecanoyl-[acp] + Lauroyl-KDO2-lipid IV(A) <=> KDO2-lipid A + Acyl-carrier protein (R05075, EC 2.3.1.243). Catalysed by lauroyl-Kdo2-lipid IVA myristoyltransferase: AU39_05755.

Further reactions
- 1-Dephospho-KDO2-lipid A => 1-PEtN-KDO2-lipid A. Phosphatidylethanolamine + 1-Dephospho-KDO2-lipid A <=> Diacylglycerol + 1-PEtN-KDO2-lipid A (R12202, EC 2.7.8.43). Catalysed by lipid A ethanolaminephosphotransferase: AU39_21040.
- 4'-Dephosphorylated 1-PEtN-KDO-lipid A => H. pylori KDO-lipid A. 4'-Dephosphorylated 1-PEtN-KDO-lipid A + H2O <=> H. pylori KDO-lipid A + (R)-3-(Tetradecanoyloxy)hexadecanoic acid (R12204, EC 3.1.1.-). Catalysed by lipid A 3-O-deacylase: AU39_08890.
- Undecaprenyl phosphate alpha-L-Ara4N + 2,3,2'3'-Tetrakis(3-hydroxytetradecanoyl)-D-glucosaminyl-1,6-beta-D-glucosamine 1,4'-bisphosphate => Lipid IIA. Undecaprenyl phosphate alpha-L-Ara4N + 2,3,2'3'-Tetrakis(3-hydroxytetradecanoyl)-D-glucosaminyl-1,6-beta-D-glucosamine 1,4'-bisphosphate <=> Lipid IIA + di-trans,poly-cis-Undecaprenyl phosphate (R09773, EC 2.4.2.43). Catalysed by 4-amino-4-deoxy-L-arabinose transferase: arnT (AU39_11550).
- Lipid IIA => Lipid IIB. Palmitoylphosphatidylcholine + Lipid IIA <=> 2-Acyl-sn-glycero-3-phosphocholine + Lipid IIB (R12206, EC 2.3.1.251). Catalysed by lipid IVA palmitoyltransferase: pagP (AU39_03055).
- 2,3,2'3'-Tetrakis(3-hydroxytetradecanoyl)-D-glucosaminyl-1,6-beta-D-glucosamine 1,4'-bisphosphate => Lipid IVB. Palmitoylphosphatidylcholine + 2,3,2'3'-Tetrakis(3-hydroxytetradecanoyl)-D-glucosaminyl-1,6-beta-D-glucosamine 1,4'-bisphosphate <=> 2-Acyl-sn-glycero-3-phosphocholine + Lipid IVB (R12187, EC 2.3.1.251). Catalysed by lipid IVA palmitoyltransferase: pagP.
- Lipid IVB => Deacyl-lipid IVB. Lipid IVB + H2O <=> Deacyl-lipid IVB + (R)-3-Hydroxymyristic acid (R12198, EC 3.1.1.-). Catalysed by lipid A 3-O-deacylase: AU39_11275.
- Undecaprenyl phosphate alpha-L-Ara4N + Lipid IVB => Lipid IIB. Undecaprenyl phosphate alpha-L-Ara4N + Lipid IVB <=> Lipid IIB + di-trans,poly-cis-Undecaprenyl phosphate (R12207, EC 2.4.2.43). Catalysed by 4-amino-4-deoxy-L-arabinose transferase: arnT.
- 2,3,2'3'-Tetrakis(3-hydroxytetradecanoyl)-D-glucosaminyl-1,6-beta-D-glucosamine 1,4'-bisphosphate => Deacyl-lipid IVA. 2,3,2'3'-Tetrakis(3-hydroxytetradecanoyl)-D-glucosaminyl-1,6-beta-D-glucosamine 1,4'-bisphosphate + H2O <=> Deacyl-lipid IVA + (R)-3-Hydroxymyristic acid (R12199, EC 3.1.1.-). Catalysed by lipid A 3-O-deacylase: AU39_11275.
- Deacyl-lipid IVA => Deacyl-lipid IVB. Palmitoylphosphatidylcholine + Deacyl-lipid IVA <=> 2-Acyl-sn-glycero-3-phosphocholine + Deacyl-lipid IVB (R12200, EC 2.3.1.251). Catalysed by lipid IVA palmitoyltransferase: pagP.
- KDO2-lipid IVA => (9Z)-Hexadec-9-enoyl-KDO2-lipid IV(A). Hexadecenoyl-[acyl-carrier protein] + KDO2-lipid IVA <=> (9Z)-Hexadec-9-enoyl-KDO2-lipid IV(A) + Acyl-carrier protein (R10906, EC 2.3.1.242). Catalysed by KDO2-lipid IV(A) palmitoleoyltransferase: AU39_12095.
- (9Z)-Hexadec-9-enoyl-KDO2-lipid IV(A) => Palmitoleoyl-myristoyl-KDO2-lipid A. Tetradecanoyl-[acp] + (9Z)-Hexadec-9-enoyl-KDO2-lipid IV(A) <=> Palmitoleoyl-myristoyl-KDO2-lipid A + Acyl-carrier protein (R12197, EC 2.3.1.243). Catalysed by lauroyl-Kdo2-lipid IVA myristoyltransferase: AU39_05755.
- Undecaprenyl phosphate alpha-L-Ara4N + KDO2-lipid A => alpha-Kdo-(2->4)-alpha-Kdo-(2->6)-[4-P-L-Ara4N]-lipid A. KDO2-lipid A + Undecaprenyl phosphate alpha-L-Ara4N <=> alpha-Kdo-(2->4)-alpha-Kdo-(2->6)-[4-P-L-Ara4N]-lipid A + di-trans,poly-cis-Undecaprenyl phosphate (R09781, EC 2.4.2.43). Catalysed by 4-amino-4-deoxy-L-arabinose transferase: arnT.
- KDO2-lipid A => KDO2-lipid A 1-diphosphate. di-trans,poly-cis-Undecaprenyl diphosphate + KDO2-lipid A <=> di-trans,poly-cis-Undecaprenyl phosphate + KDO2-lipid A 1-diphosphate (R11186, EC 2.7.4.29). Catalysed by Kdo2-lipid A phosphotransferase: AU39_11160.
- KDO2-lipid A => PEtN-KDO2-lipid A. Phosphatidylethanolamine + KDO2-lipid A <=> 1,2-Diacyl-sn-glycerol + PEtN-KDO2-lipid A (R11204, EC 2.7.8.42). Catalysed by KDO II ethanolaminephosphotransferase: AU39_17850.
- KDO2-lipid A => KDO2-lipid A 1-(2-aminoethyl diphosphate). Phosphatidylethanolamine + KDO2-lipid A <=> Diacylglycerol + KDO2-lipid A 1-(2-aminoethyl diphosphate) (R11555, EC 2.7.8.43). Catalysed by lipid A ethanolaminephosphotransferase: AU39_21040.
- KDO2-lipid A 1-(2-aminoethyl diphosphate) => KDO2-lipid A 1,4'-bis(2-aminoethyl diphosphate). Phosphatidylethanolamine + KDO2-lipid A 1-(2-aminoethyl diphosphate) <=> Diacylglycerol + KDO2-lipid A 1,4'-bis(2-aminoethyl diphosphate) (R11557, EC 2.7.8.43). Catalysed by lipid A ethanolaminephosphotransferase: AU39_21040.
- KDO2-lipid A => 3'-O-Deacylated KDO2-lipid A. KDO2-lipid A + H2O <=> 3'-O-Deacylated KDO2-lipid A + (R)-3-(Tetradecanoyloxy)tetradecanoic acid (R12196, EC 3.1.1.-). Catalysed by lipid A 3-O-deacylase: AU39_08890.
- KDO2-lipid A => (S)-2-Hydroxymyristate-modified lipid A. KDO2-lipid A + 2-Oxoglutarate + Oxygen <=> (S)-2-Hydroxymyristate-modified lipid A + Succinate + CO2 (R12210, EC 1.14.11.-). Catalysed by beta-hydroxylase: AU39_21000.
- KDO2-lipid A => C16-KDO2-lipid A. Palmitoylphosphatidylcholine + KDO2-lipid A <=> 2-Acyl-sn-glycero-3-phosphocholine + C16-KDO2-lipid A (R12211, EC 2.3.1.251). Catalysed by lipid IVA palmitoyltransferase: pagP.
- Octadecanoyl-[acyl-carrier protein] + H. pylori KDO2-lipid IVA <=> Stearoyl-KDO2-lipid IVA + Acyl-carrier protein (R12193, EC 2.3.1.-). Catalysed by Kdo2-lipid IVA lauroyltransferase/acyltransferase: AU39_09805.
- 3-Deoxy-D-manno-octulosonyl-lipid IV(A) + CMP-3-deoxy-D-manno-octulosonate <=> Di[3-deoxy-D-manno-octulosonyl]-lipid IV(A) + CMP (R06285, EC 2.4.99.13). Catalysed by 3-deoxy-D-manno-octulosonic-acid transferase: AU39_18305.

Other genes on the map
- AU39_18280: UDP-D-galactose:(glucosyl)LPS alpha-1,6-D-galactosyltransferase [K02840; EC 2.4.1.-]
- AU39_18245: ADP-heptose--LPS heptosyltransferase [K02841; EC 2.4.99.23]
- AU39_18240: ADP-heptose--LPS heptosyltransferase [K02843; EC 2.4.99.24]
- AU39_18295: UDP-glucose:(heptosyl)LPS alpha-1,3-glucosyltransferase [K02844; EC 2.4.1.-]
- AU39_18250: O-antigen ligase [K02847; EC 2.4.99.26]
- AU39_18290: heptose kinase [K02848; EC 2.7.1.235]
- AU39_18300: lipopolysaccharide core heptosyltransferase RfaQ [K02849; EC 2.4.99.25]
- AU39_18265: heptose II phosphotransferase [K02850; EC 2.7.1.-]
- AU39_18275: lipopolysaccharide 1,3-galactosyltransferase [K03278; EC 2.4.1.44]
- AU39_18270: lipopolysaccharide 1,2-glucosyltransferase [K03279; EC 2.4.1.58]
- AU39_18255: lipopolysaccharide 1,2-N-acetylglucosaminetransferase [K03280; EC 2.4.1.56]
- AU39_18260: KDO transferase III [K12981; EC 2.4.99.-]
- AU39_20260: heptose-I-phosphate ethanolaminephosphotransferase [K19353; EC 2.7.8.-]
- AU39_18220: heptose III glucuronosyltransferase [K19354; EC 2.4.1.-]

The pathway described above: Lipopolysaccharide biosynthesis - Salmonella enterica subsp. enterica serovar Enteritidis EC20090332
KEGG pathway senv00540
Class: Metabolism > Glycan biosynthesis and metabolism

Modules complete in this genome
- KDO2-lipid A biosynthesis, Raetz pathway, LpxL-LpxM type (M00060)
